Glutamate metabolism in an organism or community that the file does not name
Subsystem of SRR9222117.asm1 (Gibbons-Lab/2021_microbiome_course_data), a genome-scale metabolic model of an organism or community that the file does not name. It holds 7 reactions and 13 genes.
The model file names no subsystems; reactions are grouped by the subsystem or pathway that their identifiers have in BiGG, VMH, KEGG or MetaCyc, so a group may be only a fragment of its pathway.

1. Glutaminase, EC 1.4.1.13, 1.4.7.1, 3.5.1.2, 3.5.1.38, 4.3.3.6, 6.3.4.2, 6.3.5.2, 6.3.5.4, 6.3.5.5
   L-Glutamine + H2O => L-Glutamate + Ammonium  (periplasm)
   Genes: k141_157_10
   Rhea 15889, 15890; KEGG R00256; MetaNetX MNXR100030

2. UDP N acetylglucosamine diphosphorylase, EC 2.7.7.23
   N-Acetyl-D-glucosamine 1-phosphate + H+ + UTP <=> Diphosphate + UDP-N-acetyl-D-galactosamine  (cytosol)
   Genes: k141_155_18
   MetaNetX MNXR105047

3. Glutamine synthetase, EC 6.3.1.2
   ATP + L-Glutamate + Ammonium => ADP + L-Glutamine + H+ + Phosphate  (cytosol)
   Genes: k141_178_51
   Rhea 16169, 16170; KEGG R00253; MetaNetX MNXR100024

4. Glutaminase, EC 1.4.1.13, 1.4.7.1, 3.5.1.2, 3.5.1.38, 4.3.3.6, 6.3.4.2, 6.3.5.2, 6.3.5.4, 6.3.5.5
   L-Glutamine + H2O => L-Glutamate + Ammonium  (cytosol)
   Genes: k141_157_10 or k141_178_20 or k141_178_38 or k141_178_39 or k141_23_57 or (k141_7_49 and k141_7_50)
   Rhea 15889, 15890; KEGG R00256; MetaNetX MNXR100030

5. Glutamate dehydrogenase (NADP), EC 1.4.1.13, 1.4.1.3, 1.4.1.4
   L-Glutamate + H2O + NADP+ <=> 2-Oxoglutarate + H+ + NADPH + Ammonium  (cytosol)
   Genes: k141_58_18
   Rhea 11612, 11613; KEGG R00248; MetaNetX MNXR100086

6. Glutamate synthase  NADH2, EC 1.4.1.14
   2-Oxoglutarate + L-Glutamine + H+ + NADH => 2 L-Glutamate + NAD+  (cytosol)
   Genes: k141_149_151 or k141_58_18 or (k141_157_82 and k141_157_83 and k141_58_18)
   Rhea 13753, 13754; KEGG R00093; MetaNetX MNXR100289

7. Glutamate synthase (NADPH), EC 1.4.1.13
   2-Oxoglutarate + L-Glutamine + H+ + NADPH => 2 L-Glutamate + NADP+  (cytosol)
   Genes: k141_149_151 or k141_58_18
   Rhea 15501, 15502; KEGG R00114; MetaNetX MNXR100291